One subsystem of Model Exported from COBRA Toolbox (WalhoutLab/eFPA), a genome-scale metabolic model of an organism or community that the file does not name: 18 reactions and 20 genes.

1. RMC0089, EC 1.3.8.7, 4.2.1.17, 1.1.1.211, 1.1.1.35, 2.3.1.16
   Nicotinamide adenine dinucleotide + H2O + Flavin adenine dinucleotide oxidized + Coenzyme A + Octadecenoyl-CoA (n-C18:1CoA) => Nicotinamide adenine dinucleotide - reduced + H+ + Flavin adenine dinucleotide reduced + Palmitoleyl-coA + Acetyl-CoA  (mitochondrion)
   Genes: (acdh-7 or acdh-8 or acdh-10 or acdh-12) and (ech-6 or ech-7 or ech-1.2 or ech-1.1 or ech-3) and (ech-1.2 or ech-1.1 or B0272.3 or F54C8.1 or ech-8 or ech-9 or hacd-1) and (B0303.3 or acaa-2)

2. RMC0088, EC 1.3.8.7, 5.3.3.8, 4.2.1.17, 1.1.1.211, 1.1.1.35, 2.3.1.16
   4 Nicotinamide adenine dinucleotide + 4 H2O + 3 Flavin adenine dinucleotide oxidized + 4 Coenzyme A + Palmitoleyl-coA => 4 Nicotinamide adenine dinucleotide - reduced + 4 H+ + 3 Flavin adenine dinucleotide reduced + Octanoyl-CoA (n-C8:0CoA) + 4 Acetyl-CoA  (mitochondrion)
   Genes: (acdh-7 or acdh-8 or acdh-10 or acdh-12) and (ech-4 or B0272.4) and (ech-6 or ech-7 or ech-1.2 or ech-1.1 or ech-3) and (ech-1.2 or ech-1.1 or B0272.3 or F54C8.1 or ech-8 or ech-9 or hacd-1) and (B0303.3 or acaa-2)

3. RMC0090, EC 1.3.8.7, 5.3.3.8, 4.2.1.17, 1.1.1.211, 1.1.1.35, 2.3.1.16
   5 Nicotinamide adenine dinucleotide + 5 H2O + 4 Flavin adenine dinucleotide oxidized + 5 Coenzyme A + Vaccenyl coenzyme A => 5 Nicotinamide adenine dinucleotide - reduced + 5 H+ + 4 Flavin adenine dinucleotide reduced + Octanoyl-CoA (n-C8:0CoA) + 5 Acetyl-CoA  (mitochondrion)
   Genes: (acdh-7 or acdh-8 or acdh-10 or acdh-12) and (ech-4 or B0272.4) and (ech-6 or ech-7 or ech-1.2 or ech-1.1 or ech-3) and (ech-1.2 or ech-1.1 or B0272.3 or F54C8.1 or ech-8 or ech-9 or hacd-1) and (B0303.3 or acaa-2)

4. RMC0091, EC 1.3.8.7, 4.2.1.17, 1.1.1.211, 1.1.1.35, 2.3.1.16
   2 Nicotinamide adenine dinucleotide + 2 H2O + 2 Flavin adenine dinucleotide oxidized + 2 Coenzyme A + linoleic coenzyme A => 2 Nicotinamide adenine dinucleotide - reduced + 2 H+ + 2 Flavin adenine dinucleotide reduced + 2 Acetyl-CoA + Intermediary fatty acid C14:2  (mitochondrion)
   Genes: (acdh-7 or acdh-8 or acdh-10 or acdh-12) and (ech-6 or ech-7 or ech-1.2 or ech-1.1 or ech-3) and (ech-1.2 or ech-1.1 or B0272.3 or F54C8.1 or ech-8 or ech-9 or hacd-1) and (B0303.3 or acaa-2)

5. RMC0092, EC 1.3.8.7, 5.3.3.8, 1.3.1.34, 4.2.1.17, 1.1.1.211, 1.1.1.35, 2.3.1.16
   3 Nicotinamide adenine dinucleotide + 3 H2O + Nicotinamide adenine dinucleotide phosphate - reduced + 2 Flavin adenine dinucleotide oxidized + 3 Coenzyme A + Intermediary fatty acid C14:2 => 3 Nicotinamide adenine dinucleotide - reduced + 2 H+ + Nicotinamide adenine dinucleotide phosphate + 2 Flavin adenine dinucleotide reduced + Octanoyl-CoA (n-C8:0CoA) + 3 Acetyl-CoA  (mitochondrion)
   Genes: (acdh-7 or acdh-8 or acdh-10 or acdh-12) and (ech-4 or B0272.4) and (decr-1.2 or decr-1.3) and (ech-6 or ech-7 or ech-1.2 or ech-1.1 or ech-3) and (ech-1.2 or ech-1.1 or B0272.3 or F54C8.1 or ech-8 or ech-9 or hacd-1) and (B0303.3 or acaa-2)

6. RMC0093, EC 1.3.8.7, 4.2.1.17, 1.1.1.211, 1.1.1.35, 2.3.1.16
   2 Nicotinamide adenine dinucleotide + 2 H2O + 2 Flavin adenine dinucleotide oxidized + 2 Coenzyme A + dihomo-gamma-linolenyl coenzyme A => 2 Nicotinamide adenine dinucleotide - reduced + 2 H+ + 2 Flavin adenine dinucleotide reduced + 2 Acetyl-CoA + Intermediary fatty acid C16:3  (mitochondrion)
   Genes: (acdh-7 or acdh-8 or acdh-10 or acdh-12) and (ech-6 or ech-7 or ech-1.2 or ech-1.1 or ech-3) and (ech-1.2 or ech-1.1 or B0272.3 or F54C8.1 or ech-8 or ech-9 or hacd-1) and (B0303.3 or acaa-2)

7. RMC0094, EC 1.3.8.7, 5.3.3.8, 1.3.1.34, 4.2.1.17, 1.1.1.211, 1.1.1.35, 2.3.1.16
   Nicotinamide adenine dinucleotide + H2O + Nicotinamide adenine dinucleotide phosphate - reduced + Flavin adenine dinucleotide oxidized + Coenzyme A + Intermediary fatty acid C16:3 => Nicotinamide adenine dinucleotide - reduced + Nicotinamide adenine dinucleotide phosphate + Flavin adenine dinucleotide reduced + Acetyl-CoA + Intermediary fatty acid C14:2  (mitochondrion)
   Genes: (acdh-7 or acdh-8 or acdh-10 or acdh-12) and (ech-4 or B0272.4) and (decr-1.2 or decr-1.3) and (ech-6 or ech-7 or ech-1.2 or ech-1.1 or ech-3) and (ech-1.2 or ech-1.1 or B0272.3 or F54C8.1 or ech-8 or ech-9 or hacd-1) and (B0303.3 or acaa-2)

8. RMC0095, EC 1.3.8.7, 5.3.3.8, 4.2.1.17, 1.1.1.211, 1.1.1.35, 2.3.1.16
   2 Nicotinamide adenine dinucleotide + 2 H2O + Flavin adenine dinucleotide oxidized + 2 Coenzyme A + C20:4-CoA => 2 Nicotinamide adenine dinucleotide - reduced + 2 H+ + Flavin adenine dinucleotide reduced + 2 Acetyl-CoA + Intermediary fatty acid C16:3  (mitochondrion)
   Genes: (acdh-7 or acdh-8 or acdh-10 or acdh-12) and (ech-4 or B0272.4) and (ech-6 or ech-7 or ech-1.2 or ech-1.1 or ech-3) and (ech-1.2 or ech-1.1 or B0272.3 or F54C8.1 or ech-8 or ech-9 or hacd-1) and (B0303.3 or acaa-2)

9. RMC0096, EC 1.3.8.7, 4.2.1.17, 1.1.1.211, 1.1.1.35, 2.3.1.16
   2 Nicotinamide adenine dinucleotide + 2 H2O + 2 Flavin adenine dinucleotide oxidized + 2 Coenzyme A + eicosatetranoyl coenzyme A => 2 Nicotinamide adenine dinucleotide - reduced + 2 H+ + 2 Flavin adenine dinucleotide reduced + 2 Acetyl-CoA + Intermediary fatty acid C16:4  (mitochondrion)
   Genes: (acdh-7 or acdh-8 or acdh-10 or acdh-12) and (ech-6 or ech-7 or ech-1.2 or ech-1.1 or ech-3) and (ech-1.2 or ech-1.1 or B0272.3 or F54C8.1 or ech-8 or ech-9 or hacd-1) and (B0303.3 or acaa-2)

10. RMC0097, EC 1.3.8.7, 5.3.3.8, 1.3.1.34, 4.2.1.17, 1.1.1.211, 1.1.1.35, 2.3.1.16
   4 Nicotinamide adenine dinucleotide + 4 H2O + 2 Nicotinamide adenine dinucleotide phosphate - reduced + 3 Flavin adenine dinucleotide oxidized + 4 Coenzyme A + Intermediary fatty acid C16:4 => 4 Nicotinamide adenine dinucleotide - reduced + 2 H+ + 2 Nicotinamide adenine dinucleotide phosphate + 3 Flavin adenine dinucleotide reduced + Intermediary fatty acid C8:1 + 4 Acetyl-CoA  (mitochondrion)
   Genes: (acdh-7 or acdh-8 or acdh-10 or acdh-12) and (ech-4 or B0272.4) and (decr-1.2 or decr-1.3) and (ech-6 or ech-7 or ech-1.2 or ech-1.1 or ech-3) and (ech-1.2 or ech-1.1 or B0272.3 or F54C8.1 or ech-8 or ech-9 or hacd-1) and (B0303.3 or acaa-2)

11. RMC0100, EC 1.3.8.7, 5.3.3.8, 4.2.1.17, 1.1.1.211, 1.1.1.35, 2.3.1.16
   2 Nicotinamide adenine dinucleotide + 2 H2O + Flavin adenine dinucleotide oxidized + 2 Coenzyme A + Intermediary fatty acid C8:1 => 2 Nicotinamide adenine dinucleotide - reduced + 2 H+ + Flavin adenine dinucleotide reduced + 2 Acetyl-CoA + Butanoyl-CoA  (mitochondrion)
   Genes: (acdh-7 or acdh-8 or acdh-10) and (ech-4 or B0272.4) and (ech-6 or ech-7 or ech-1.2 or ech-1.1 or ech-3) and (ech-1.2 or ech-1.1 or B0272.3 or F54C8.1 or ech-8 or ech-9 or hacd-1) and (B0303.3 or acaa-2)

12. RMC0098, EC 1.3.8.7, 5.3.3.8, 4.2.1.17, 1.1.1.211, 1.1.1.35, 2.3.1.16
   2 Nicotinamide adenine dinucleotide + 2 H2O + Flavin adenine dinucleotide oxidized + 2 Coenzyme A + timnodonyl coenzyme A => 2 Nicotinamide adenine dinucleotide - reduced + 2 H+ + Flavin adenine dinucleotide reduced + 2 Acetyl-CoA + Intermediary fatty acid C16:4  (mitochondrion)
   Genes: (acdh-7 or acdh-8 or acdh-10 or acdh-12) and (ech-4 or B0272.4) and (ech-6 or ech-7 or ech-1.2 or ech-1.1 or ech-3) and (ech-1.2 or ech-1.1 or B0272.3 or F54C8.1 or ech-8 or ech-9 or hacd-1) and (B0303.3 or acaa-2)

13. RMC0103, EC 1.3.8.7, 4.2.1.17, 1.1.1.211, 1.1.1.35, 2.3.1.16
   Nicotinamide adenine dinucleotide + H2O + Flavin adenine dinucleotide oxidized + Coenzyme A + Fatty acyl (C17:iso) coa => Nicotinamide adenine dinucleotide - reduced + H+ + Flavin adenine dinucleotide reduced + Fatty acyl (C15:iso) coa + Acetyl-CoA  (mitochondrion)
   Genes: (acdh-7 or acdh-8 or acdh-10 or acdh-12) and (ech-6 or ech-7 or ech-1.2 or ech-1.1 or ech-3) and (ech-1.2 or ech-1.1 or B0272.3 or F54C8.1 or ech-8 or ech-9 or hacd-1) and (B0303.3 or acaa-2)

14. RMC0104, EC 1.3.8.7, 4.2.1.17, 1.1.1.211, 1.1.1.35, 2.3.1.16
   3 Nicotinamide adenine dinucleotide + 3 H2O + 3 Flavin adenine dinucleotide oxidized + 3 Coenzyme A + Fatty acyl (C15:iso) coa => 3 Nicotinamide adenine dinucleotide - reduced + 3 H+ + 3 Flavin adenine dinucleotide reduced + Fatty acyl (C9:iso) coa + 3 Acetyl-CoA  (mitochondrion)
   Genes: (acdh-7 or acdh-8 or acdh-10 or acdh-12) and (ech-6 or ech-7 or ech-1.2 or ech-1.1 or ech-3) and (ech-1.2 or ech-1.1 or B0272.3 or F54C8.1 or ech-8 or ech-9 or hacd-1) and (B0303.3 or acaa-2)

15. RMC0105, EC 1.3.8.7, 4.2.1.17, 1.1.1.211, 1.1.1.35, 2.3.1.16
   2 Nicotinamide adenine dinucleotide + 2 H2O + 2 Flavin adenine dinucleotide oxidized + 2 Coenzyme A + Fatty acyl (C9:iso) coa => 2 Nicotinamide adenine dinucleotide - reduced + 2 H+ + 2 Flavin adenine dinucleotide reduced + 2 Acetyl-CoA + Isovaleryl-CoA  (mitochondrion)
   Genes: (acdh-7 or acdh-8 or acdh-10) and (ech-6 or ech-7 or ech-1.2 or ech-1.1 or ech-3) and (ech-1.2 or ech-1.1 or B0272.3 or F54C8.1 or ech-8 or ech-9 or hacd-1) and (B0303.3 or acaa-2)

16. RMC0106, EC 1.3.8.7, 4.2.1.17, 1.1.1.211, 1.1.1.35, 2.3.1.16
   Nicotinamide adenine dinucleotide + H2O + Flavin adenine dinucleotide oxidized + Coenzyme A + cis-11,12-methyleneoctadecanoyl coa => Nicotinamide adenine dinucleotide - reduced + H+ + Flavin adenine dinucleotide reduced + cis-9,10-methylenehexadecanoyl coa + Acetyl-CoA  (mitochondrion)
   Genes: (acdh-7 or acdh-8 or acdh-10 or acdh-12) and (ech-6 or ech-7 or ech-1.2 or ech-1.1 or ech-3) and (ech-1.2 or ech-1.1 or B0272.3 or F54C8.1 or ech-8 or ech-9 or hacd-1) and (B0303.3 or acaa-2)

17. RMC0107, EC 1.3.8.7, 4.2.1.17, 1.1.1.211, 1.1.1.35, 2.3.1.16
   3 Nicotinamide adenine dinucleotide + 3 H2O + 3 Flavin adenine dinucleotide oxidized + 3 Coenzyme A + cis-9,10-methylenehexadecanoyl coa => 3 Nicotinamide adenine dinucleotide - reduced + 3 H+ + 3 Flavin adenine dinucleotide reduced + cis-3,4-methylenedecanoyl coa + 3 Acetyl-CoA  (mitochondrion)
   Genes: (acdh-7 or acdh-8 or acdh-10 or acdh-12) and (ech-6 or ech-7 or ech-1.2 or ech-1.1 or ech-3) and (ech-1.2 or ech-1.1 or B0272.3 or F54C8.1 or ech-8 or ech-9 or hacd-1) and (B0303.3 or acaa-2)

18. RMC0126, EC 1.3.8.7, 4.2.1.17, 1.1.1.211, 1.1.1.35, 2.3.1.16
   Nicotinamide adenine dinucleotide + H2O + Flavin adenine dinucleotide oxidized + Coenzyme A + Stearoyl-CoA (n-C18:0CoA) => Nicotinamide adenine dinucleotide - reduced + H+ + Flavin adenine dinucleotide reduced + Acetyl-CoA + Palmitoyl-CoA (n-C16:0CoA)  (mitochondrion)
   Genes: (acdh-7 or acdh-8 or acdh-10 or acdh-12) and (ech-6 or ech-7 or ech-1.2 or ech-1.1 or ech-3) and (ech-1.2 or ech-1.1 or B0272.3 or F54C8.1 or ech-8 or ech-9 or hacd-1) and (B0303.3 or acaa-2)

Genes: acdh-7, acdh-8, acdh-10, acdh-12, ech-4, B0272.4, ech-6, ech-7, ech-1.2, ech-1.1, ech-3, B0272.3, F54C8.1, ech-8, ech-9, hacd-1, B0303.3, acaa-2, decr-1.2, decr-1.3

Subsystem: Mitochondrial fatty acid beta oxidation